TCA cycle in an organism or community that the file does not name
Subsystem of O_splanchnicus (behzadk/ParaGEM), a genome-scale metabolic model of an organism or community that the file does not name. It holds 4 reactions and 6 genes.
The model file names no subsystems; reactions are grouped by the subsystem or pathway that their identifiers have in BiGG, VMH, KEGG or MetaCyc, so a group may be only a fragment of its pathway.

reaction | equation | compartment | EC | gene rule | PMID
FRD5 | Fumarate + Menaquinol 6 → Succinate + Menaquinone 6 | cytosol | 1.3.99.1 | - | -
2-oxoglutarate synthase (rev) | 2-Oxoglutarate + CoA + H+ + Oxidized ferredoxin → CO2 + Succinyl-CoA + Reduced ferredoxin | cytosol | 1.2.7.3 | - | -
Pyruvate carboxylase | ATP + Bicarbonate + Pyruvate → ADP + H+ + Oxaloacetate + Phosphate | cytosol | 6.4.1.1 | ADY32117_1 or ADY32796_1 or ADY33068_1 or (ADY32643_1 and ADY33068_1) | -
Pyruvate dehydrogenase (dihydrolipoamide dehydrogenase) reversible | NAD+ + Dihydrolipoamide → H+ + NADH + Lipoamide | cytosol | 1.8.1.4 | ADY32345_1 or ADY33170_1 | -